output_orthofinder_from_IAI1 (PaulineGHG/aucomana): peptidoglycan biosynthesis IV (Enterococcus faecium)
Organism: an organism or community that the file does not name
4 reactions and 4 genes.

1. fused glycosyl transferase; transpeptidase (RXN-11350)
   2 ditrans,octacis-undecaprenyldiphospho-N-acetyl-(N-acetylglucosaminyl)muramoyl-L-alanyl-γ-D-isoglutaminyl-N-(β-D-asparaginyl)-L-lysyl-D-alanyl-D-alanine -> H+ + a peptidoglycan dimer (E. faeciums) + di-trans,octa-cis-undecaprenyl diphosphate  (cytosol)
   Genes: (CP000802_1_0152) or (CP000802_1_3403)

2. phospho-N-acetylmuramoyl-pentapeptide transferase (RXN-8975)
   UDP-N-acetyl-α-D-muramoyl-L-alanyl-γ-D-glutamyl-L-lysyl-D-alanyl-D-alanine + di-trans,octa-cis-undecaprenyl phosphate <-> undecaprenyl-diphospho-N-acetylmuramoyl-L-alanyl-γ-D-glutamyl-L-lysyl- D-alanyl-D-alanine + UMP  (cytosol)
   Genes: CP000802_1_0093

3. N-acetylglucosaminyl transferase (RXN-8976)
   undecaprenyl-diphospho-N-acetylmuramoyl-L-alanyl-γ-D-glutamyl-L-lysyl- D-alanyl-D-alanine + UDP-N-acetyl-α-D-glucosamine -> H+ + ditrans,octacis-undecaprenyldiphospho-N-acetyl-(N-acetyl-β-D-glucosaminyl)muramoyl-L-alanyl-γ-D-glutamyl-L-lysyl-D-alanyl-D-alanine + UDP  (cytosol)
   Genes: CP000802_1_0096

4. fused glycosyl transferase; transpeptidase (RXN-15521)
   a peptidoglycan with (L-alanyl-γ-D-glutamyl-L-lysyl-D-alanyl-D-alanine) pentapeptide + ditrans,octacis-undecaprenyldiphospho-N-acetyl-(N-acetyl-β-D-glucosaminyl)muramoyl-L-alanyl-γ-D-glutamyl-L-lysyl-D-alanyl-D-alanine -> di-trans,octa-cis-undecaprenyl diphosphate + a peptidoglycan with (L-alanyl-γ-D-glutamyl-L-lysyl-D-alanyl-D-alanine) pentapeptide  (cytosol)
   Genes: (CP000802_1_0152) or (CP000802_1_3403)